One subsystem of Gut microbiome atlas model msp_0392, a genome-scale metabolic model of Firmicutes bacterium CAG:238 (metagenomic species pangenome msp_0392): 4 reactions.
The model file names no subsystems; reactions are grouped by the subsystem or pathway that their identifiers have in BiGG, VMH, KEGG or MetaCyc, so a group may be only a fragment of its pathway.

1. 2-Dehydro-3-deoxy-D-octonate-8-phosphate, EC 2.5.1.55, 4.1.2.16
   H2O + Phosphoenolpyruvate + D-Arabinose5-phosphate → Phosphate + H+ + 3-Deoxy-D-manno-octulosonate8-phosphate  (cytosol)

2. 3-Deoxy-D-manno-octulosonate-8-phosphate 8-phosphohydrolase, EC 3.1.3.45
   H2O + 3-Deoxy-D-manno-octulosonate8-phosphate → Phosphate + H+ + KDO  (cytosol)

3. UDP-3-O-(3-hydroxymyristoyl)glucosamine acyltransferase, EC 2.3.1.-
   UDP-3-O-(beta-hydroxymyristoyl)-D-glucosamine + HMA → H+ + UDP-2,3-bis(3-hydroxytetradecanoyl)glucosamine + ACP  (cytosol)

4. Endotoxin Synthesis (lauroyl transferase), EC 2.3.1.-
   kdo2-lipid iva + Dodecanoyl-ACP → Lauroyl-KDO2-lipid IV(A) + ACP  (cytosol)

Subsystem: Lipopolysaccharide biosynthesis